One subsystem of KBase model GCF_000210915.2, a genome-scale metabolic model of Halobacteriovorax marinus SJ: 3 reactions and 3 genes.
The model file names no subsystems; reactions are grouped by the subsystem or pathway that their identifiers have in BiGG, VMH, KEGG or MetaCyc, so a group may be only a fragment of its pathway.

- D-fructose-1-phosphate ⇌ Glycerone-phosphate + D-Glyceraldehyde in the cytosol. D-Fructose 1-phosphate D-glyceraldehyde-3-phosphate-lyase (EC 4.1.2.13), encoded by BMS_RS05875.
- GDP + D-Mannose1-phosphate ⇌ Phosphate + GDP-mannose in the cytosol. GDP:D-mannose-1-phosphate guanylyltransferase (EC 2.7.7.22), encoded by BMS_RS12090.
- H2O + 2 NAD + GDP-mannose ⇌ 2 NADH + 3 H+ + GDP-D-mannuronate in the cytosol. GDP-D-mannose:NAD+ 6-oxidoreductase (EC 1.1.1.132), encoded by BMS_RS14240.

Subsystem: Fructose and mannose metabolism